2-Oxocarboxylic acid metabolism - Qiania dongpingensis
KEGG pathway qdo01210
Organism: Qiania dongpingensis (Prokaryotes > Bacteria > Clostridia > Qiania)
The steps and any description are KEGG's general ones. This genome's genes are matched to them by orthology.
Class: Pathway map

2-Oxocarboxylic acids, also called 2-oxo acids and alpha-keto acids, are the most elementary set of metabolites that includes pyruvate (2-oxopropanoate), 2-oxobutanoate, oxaloacetate (2-oxosuccinate) and 2-oxoglutarate. This diagram illustrates the architecture of chain extension and modification reaction modules for 2-oxocarboxylic acids. The chain extension module RM001 is a tricarboxylic pathway where acetyl-CoA derived carbon is used to extend the chain length by one. The chain modification modules RM002 (including RM032) and RM033, together with a reductive amination step (RC00006 or RC00036), generate basic and branched-chain amino acids, respectively. The modification module RM030 is used in the biosynthesis of glucosinolates, a class of plant secondary metabolites, for conversion to oxime followed by addition of thio-glucose moiety. Furthermore, the chain extension from 2-oxoadipate to 2-oxosuberate is followed by coenzyme B biosynthesis in methonogenic archaea.

Valine/isoleucine biosynthesis, pyruvate => valine / 2-oxobutanoate => isoleucine (module M00019, complete in this genome):
1. Pyruvate => (S)-2-Acetolactate. (S)-2-Acetolactate + CO2 <=> 2 Pyruvate (R00226, EC 2.2.1.6). Catalysed by acetolactate synthase I/II/III large subunit: H9Q78_07025, ilvB (H9Q78_07310); acetolactate synthase I/III small subunit: ilvN (H9Q78_03955).
2. (S)-2-Acetolactate <=> 3-Hydroxy-3-methyl-2-oxobutanoic acid (R05071, EC 1.1.1.86). Catalysed by ketol-acid reductoisomerase: ilvC (H9Q78_03950).
3. 3-Hydroxy-3-methyl-2-oxobutanoic acid => (R)-2,3-Dihydroxy-3-methylbutanoate. (R)-2,3-Dihydroxy-3-methylbutanoate + NADP+ <=> 3-Hydroxy-3-methyl-2-oxobutanoic acid + NADPH + H+ (R04440, EC 1.1.1.86). Catalysed by ketol-acid reductoisomerase: ilvC.
- Alternative to steps 2-3: (S)-2-Acetolactate => (R)-2,3-Dihydroxy-3-methylbutanoate. (R)-2,3-Dihydroxy-3-methylbutanoate + NADP+ <=> (S)-2-Acetolactate + NADPH + H+ (R04439, EC 1.1.1.86). Catalysed by ketol-acid reductoisomerase: ilvC.
4. (R)-2,3-Dihydroxy-3-methylbutanoate => 3-Methyl-2-oxobutanoic acid. (R)-2,3-Dihydroxy-3-methylbutanoate <=> 3-Methyl-2-oxobutanoic acid + H2O (R04441, EC 4.2.1.9). Catalysed by dihydroxy-acid dehydratase: ilvD (H9Q78_07315).
5. 3-Methyl-2-oxobutanoic acid <=> L-Valine. L-Valine + 2-Oxoglutarate <=> 3-Methyl-2-oxobutanoic acid + L-Glutamate (R01214, EC 2.6.1.42). Catalysed by branched-chain amino acid aminotransferase: H9Q78_03975.
6. New starting compound: 2-Oxobutanoate => (S)-2-Aceto-2-hydroxybutanoate. Pyruvate + 2-Oxobutanoate <=> (S)-2-Aceto-2-hydroxybutanoate + CO2 (R08648, EC 2.2.1.6). Catalysed by acetolactate synthase I/II/III large subunit: H9Q78_07025, ilvB; acetolactate synthase I/III small subunit: ilvN.
7. (S)-2-Aceto-2-hydroxybutanoate <=> (R)-3-Hydroxy-3-methyl-2-oxopentanoate (R05069, EC 1.1.1.86). Catalysed by ketol-acid reductoisomerase: ilvC.
8. (R)-3-Hydroxy-3-methyl-2-oxopentanoate => (R)-2,3-Dihydroxy-3-methylpentanoate. (R)-2,3-Dihydroxy-3-methylpentanoate + NADP+ <=> (R)-3-Hydroxy-3-methyl-2-oxopentanoate + NADPH + H+ (R05068, EC 1.1.1.86). Catalysed by ketol-acid reductoisomerase: ilvC.
9. (R)-2,3-Dihydroxy-3-methylpentanoate => (S)-3-Methyl-2-oxopentanoic acid. (R)-2,3-Dihydroxy-3-methylpentanoate <=> (S)-3-Methyl-2-oxopentanoic acid + H2O (R05070, EC 4.2.1.9). Catalysed by dihydroxy-acid dehydratase: ilvD.
10. (S)-3-Methyl-2-oxopentanoic acid <=> L-Isoleucine. L-Isoleucine + 2-Oxoglutarate <=> (S)-3-Methyl-2-oxopentanoic acid + L-Glutamate (R02199, EC 2.6.1.42). Catalysed by branched-chain amino acid aminotransferase: H9Q78_03975.

Ornithine biosynthesis, glutamate => ornithine (module M00028, complete in this genome):
1. L-Glutamate => N-Acetyl-L-glutamate. Acetyl-CoA + L-Glutamate <=> CoA + N-Acetyl-L-glutamate (R00259, EC 2.3.1.1). Catalysed by glutamate N-acetyltransferase / amino-acid N-acetyltransferase: argJ (H9Q78_04565).
2. N-Acetyl-L-glutamate => N-Acetyl-L-glutamate 5-phosphate. ATP + N-Acetyl-L-glutamate <=> ADP + N-Acetyl-L-glutamate 5-phosphate (R02649, EC 2.7.2.8). Catalysed by acetylglutamate kinase: argB (H9Q78_04555).
3. N-Acetyl-L-glutamate 5-phosphate => N-Acetyl-L-glutamate 5-semialdehyde. N-Acetyl-L-glutamate 5-semialdehyde + Orthophosphate + NADP+ <=> N-Acetyl-L-glutamate 5-phosphate + NADPH + H+ (R03443, EC 1.2.1.38). Catalysed by N-acetyl-gamma-glutamyl-phosphate reductase: H9Q78_04570.
4. N-Acetyl-L-glutamate 5-semialdehyde => N-Acetylornithine. N-Acetylornithine + 2-Oxoglutarate <=> N-Acetyl-L-glutamate 5-semialdehyde + L-Glutamate (R02283, EC 2.6.1.11). Catalysed by acetylornithine/N-succinyldiaminopimelate aminotransferase: H9Q78_04550.
5. N-Acetylornithine => L-Ornithine. N-Acetylornithine + H2O <=> Acetate + L-Ornithine (R00669, EC 3.5.1.16). Catalysed by acetylornithine deacetylase: H9Q78_02225. Alternatively: N-Acetylornithine + L-Glutamate <=> L-Ornithine + N-Acetyl-L-glutamate (R02282, EC 2.3.1.35). Catalysed by glutamate N-acetyltransferase / amino-acid N-acetyltransferase: argJ.

Leucine biosynthesis, 2-oxoisovalerate => 2-oxoisocaproate (module M00432, complete in this genome):
1. 3-Methyl-2-oxobutanoic acid + Acetyl-CoA => alpha-Isopropylmalate. alpha-Isopropylmalate + CoA <=> Acetyl-CoA + 3-Methyl-2-oxobutanoic acid + H2O (R01213, EC 2.3.3.13). Catalysed by 2-isopropylmalate synthase: leuA (H9Q78_07185).
2. alpha-Isopropylmalate => (2R,3S)-3-Isopropylmalate. alpha-Isopropylmalate <=> 2-Isopropylmaleate + H2O (R03968, EC 4.2.1.33). Catalysed by 3-isopropylmalate/(R)-2-methylmalate dehydratase large subunit: leuC (H9Q78_03920); 3-isopropylmalate/(R)-2-methylmalate dehydratase small subunit: leuD (H9Q78_03915). Then: (2R,3S)-3-Isopropylmalate <=> 2-Isopropylmaleate + H2O (R04001, EC 4.2.1.33). Catalysed by 3-isopropylmalate/(R)-2-methylmalate dehydratase large subunit: leuC; 3-isopropylmalate/(R)-2-methylmalate dehydratase small subunit: leuD.
3. (2R,3S)-3-Isopropylmalate => 4-Methyl-2-oxopentanoate. (2R,3S)-3-Isopropylmalate + NAD+ <=> (2S)-2-Isopropyl-3-oxosuccinate + NADH + H+ (R04426, EC 1.1.1.85). Catalysed by 3-isopropylmalate dehydrogenase: leuB (H9Q78_07320). Then: 4-Methyl-2-oxopentanoate + CO2 <=> (2S)-2-Isopropyl-3-oxosuccinate (R01652). Non-enzymatic.

Citrate cycle, first carbon oxidation, oxaloacetate => 2-oxoglutarate (module M00010, partly present):
1. Oxaloacetate + Acetyl-CoA => Citrate. Citrate + CoA <=> Acetyl-CoA + H2O + Oxaloacetate (R00351, EC 2.3.3.5). Catalysed by 2-methylcitrate synthase: H9Q78_13525.
2. Citrate => Isocitrate. Reaction R01325 then R01900 or R01324. No gene is listed for this step.
3. Isocitrate => 2-Oxoglutarate. Isocitrate + NADP+ <=> Oxalosuccinate + NADPH + H+ (R01899, EC 1.1.1.42). Catalysed by isocitrate dehydrogenase: H9Q78_14175. Then: Oxalosuccinate <=> 2-Oxoglutarate + CO2 (R00268, EC 1.1.1.42). Catalysed by isocitrate dehydrogenase: H9Q78_14175. Alternatively: Isocitrate + NADP+ <=> 2-Oxoglutarate + CO2 + NADPH + H+ (R00267, EC 1.1.1.42). Catalysed by isocitrate dehydrogenase: H9Q78_14175.

Isoleucine biosynthesis, pyruvate => 2-oxobutanoate (module M00535, partly present):
1. Pyruvate => (R)-2-Methylmalate. Reaction R07399. No gene is listed for this step.
2. (R)-2-Methylmalate => 2-Methylmaleate. (R)-2-Methylmalate <=> 2-Methylmaleate + H2O (R03896, EC 4.2.1.35). Catalysed by 3-isopropylmalate/(R)-2-methylmalate dehydratase large subunit: leuC; 3-isopropylmalate/(R)-2-methylmalate dehydratase small subunit: leuD.
3. 2-Methylmaleate => D-erythro-3-Methylmalate. 2-Methylmaleate + H2O <=> D-erythro-3-Methylmalate (R03898, EC 4.2.1.35). Catalysed by 3-isopropylmalate/(R)-2-methylmalate dehydratase large subunit: leuC; 3-isopropylmalate/(R)-2-methylmalate dehydratase small subunit: leuD.
4. D-erythro-3-Methylmalate => 2-Oxobutanoate. 2-Oxobutanoate + CO2 + NADH + H+ <=> D-erythro-3-Methylmalate + NAD+ (R00994, EC 1.1.1.85). Catalysed by 3-isopropylmalate dehydrogenase: leuB.

Further reactions:
- L-Aspartate => 4-Phospho-L-aspartate. ATP + L-Aspartate <=> ADP + 4-Phospho-L-aspartate (R00480, EC 2.7.2.4). Catalysed by aspartate kinase: H9Q78_05895.
- 4-Phospho-L-aspartate => L-Aspartate 4-semialdehyde. L-Aspartate 4-semialdehyde + Orthophosphate + NADP+ <=> 4-Phospho-L-aspartate + NADPH + H+ (R02291, EC 1.2.1.11). Catalysed by aspartate-semialdehyde dehydrogenase: asd (H9Q78_03795).
- 2-Oxoglutarate <=> L-Glutamate. L-Alanine + 2-Oxoglutarate <=> Pyruvate + L-Glutamate (R00258, EC 2.6.1.2). Catalysed by alanine-synthesizing transaminase: H9Q78_12285.
- Links 2-Oxoglutarate + L-Phenylalanine and L-Glutamate + Phenylpyruvate. L-Phenylalanine + 2-Oxoglutarate <=> Phenylpyruvate + L-Glutamate (R00694, EC 2.6.1.1). Catalysed by aspartate aminotransferase: H9Q78_02265, H9Q78_08885; aspartate aminotransferase: H9Q78_03060.
- Links 2-Oxoglutarate + L-Tyrosine and L-Glutamate + 3-(4-Hydroxyphenyl)pyruvate. L-Tyrosine + 2-Oxoglutarate <=> 3-(4-Hydroxyphenyl)pyruvate + L-Glutamate (R00734, EC 2.6.1.1). Catalysed by aspartate aminotransferase: H9Q78_02265, H9Q78_08885; aspartate aminotransferase: H9Q78_03060.
- 2-Oxoglutarate => Succinyl-CoA. 2 Reduced ferredoxin + Succinyl-CoA + CO2 + 2 H+ <=> 2 Oxidized ferredoxin + 2-Oxoglutarate + CoA (R01197, EC 1.2.7.11, 1.2.7.3). Catalysed by 2-oxoglutarate/2-oxoacid ferredoxin oxidoreductase subunit alpha: H9Q78_02300; 2-oxoglutarate/2-oxoacid ferredoxin oxidoreductase subunit beta: H9Q78_02295; 2-oxoglutarate ferredoxin oxidoreductase subunit delta: H9Q78_02275; 2-oxoglutarate ferredoxin oxidoreductase subunit gamma: H9Q78_02290.
- Pyruvate => Acetyl-CoA. 2 Reduced ferredoxin + Acetyl-CoA + CO2 + 2 H+ <=> 2 Oxidized ferredoxin + Pyruvate + CoA (R01196, EC 1.2.7.1, 1.2.7.11). Catalysed by 2-oxoglutarate/2-oxoacid ferredoxin oxidoreductase subunit alpha: H9Q78_02300; 2-oxoglutarate/2-oxoacid ferredoxin oxidoreductase subunit beta: H9Q78_02295; pyruvate-ferredoxin/flavodoxin oxidoreductase: nifJ (H9Q78_12485).
- Pyruvate => Acetyl-CoA. Pyruvate + CoA + Oxidized flavodoxin <=> Acetyl-CoA + CO2 + Reduced flavodoxin (R10866, EC 1.2.8.1). Catalysed by pyruvate-ferredoxin/flavodoxin oxidoreductase: nifJ.
- 2-Oxobutanoate <=> (S)-2-Aminobutanoate. (S)-2-Aminobutanoate + 2-Oxoglutarate <=> 2-Oxobutanoate + L-Glutamate (R10991, EC 2.6.1.42). Catalysed by branched-chain amino acid aminotransferase: H9Q78_03975.
- Oxaloacetate <=> L-Aspartate. L-Aspartate + 2-Oxoglutarate <=> Oxaloacetate + L-Glutamate (R00355, EC 2.6.1.1). Catalysed by aspartate aminotransferase: H9Q78_02265, H9Q78_08885; aspartate aminotransferase: H9Q78_03060.
- alpha-Isopropylmalate => (2R,3S)-3-Isopropylmalate. (2R,3S)-3-Isopropylmalate <=> alpha-Isopropylmalate (R10170, EC 4.2.1.33). Catalysed by 3-isopropylmalate/(R)-2-methylmalate dehydratase large subunit: leuC; 3-isopropylmalate/(R)-2-methylmalate dehydratase small subunit: leuD.
- (2R,3S)-3-Isopropylmalate => 4-Methyl-2-oxopentanoate. (2R,3S)-3-Isopropylmalate + NAD+ <=> 4-Methyl-2-oxopentanoate + CO2 + NADH + H+ (R10052, EC 1.1.1.85). Catalysed by 3-isopropylmalate dehydrogenase: leuB.
- 4-Methyl-2-oxopentanoate <=> L-Leucine. L-Leucine + 2-Oxoglutarate <=> 4-Methyl-2-oxopentanoate + L-Glutamate (R01090, EC 2.6.1.42). Catalysed by branched-chain amino acid aminotransferase: H9Q78_03975.
- 2-(2'-Methylthio)ethylmalic acid <=> 3-(2'-Methylthio)ethylmalic acid (R08620, EC 4.2.1.170). Catalysed by 3-isopropylmalate/(R)-2-methylmalate dehydratase large subunit: leuC.
- Links 2-Oxo-5-methylthiopentanoic acid and Homomethionine. 2-Oxo-5-methylthiopentanoic acid + L-Amino acid <=> Homomethionine + 2-Oxo acid (R08622, EC 2.6.1.-). Catalysed by branched-chain amino acid aminotransferase: H9Q78_03975.
- 2-(3'-Methylthio)propylmalic acid <=> 3-(3'-Methylthio)propylmalic acid (R08624, EC 4.2.1.170). Catalysed by 3-isopropylmalate/(R)-2-methylmalate dehydratase large subunit: leuC.
- Links 2-Oxo-6-methylthiohexanoic acid and Dihomomethionine. 2-Oxo-6-methylthiohexanoic acid + L-Amino acid <=> Dihomomethionine + 2-Oxo acid (R08626, EC 2.6.1.-). Catalysed by branched-chain amino acid aminotransferase: H9Q78_03975.
- 2-(4'-Methylthio)butylmalic acid <=> 3-(4'-Methylthio)butylmalic acid (R08628, EC 4.2.1.170). Catalysed by 3-isopropylmalate/(R)-2-methylmalate dehydratase large subunit: leuC.
- 2-(5'-Methylthio)pentylmalic acid <=> 3-(5'-Methylthio)pentylmalic acid (R08634, EC 4.2.1.170). Catalysed by 3-isopropylmalate/(R)-2-methylmalate dehydratase large subunit: leuC.
- 2-(6'-Methylthio)hexylmalic acid <=> 3-(6'-Methylthio)hexylmalic acid (R08641, EC 4.2.1.170). Catalysed by 3-isopropylmalate/(R)-2-methylmalate dehydratase large subunit: leuC.
- 2-(7'-Methylthio)heptylmalic acid <=> 3-(7'-Methylthio)heptylmalic acid (R08645, EC 4.2.1.170). Catalysed by 3-isopropylmalate/(R)-2-methylmalate dehydratase large subunit: leuC.

Modules complete in this genome:
- Valine/isoleucine biosynthesis, pyruvate => valine / 2-oxobutanoate => isoleucine (M00019)
- Ornithine biosynthesis, glutamate => ornithine (M00028)
- Leucine biosynthesis, 2-oxoisovalerate => 2-oxoisocaproate (M00432)
- Pyruvate oxidation, pyruvate => acetyl-CoA (M00307)

Related pathways:
- Citrate cycle (TCA cycle); Arginine biosynthesis; Alanine, aspartate and glutamate metabolism; Glycine, serine and threonine metabolism; Cysteine and methionine metabolism; Valine, leucine and isoleucine biosynthesis; Lysine biosynthesis; Pyruvate metabolism; Propanoate metabolism; Methane metabolism
